Arginine and Ornithine Degradation in Acinetobacter baylyi ADP1
Subsystem of Acinetobacter_sp._ADP1_SEED_model (yw595/SEED), a genome-scale metabolic model of Acinetobacter baylyi ADP1. It holds 6 reactions and 6 genes.

1. L-1-Pyrroline-5-carboxylate:NAD+ oxidoreductase, EC 1.5.1.12
   2 H2O + NAD + 1-Pyrroline-5-carboxylate <-> NADH + L-Glutamate + H+  (cytosol)
   Genes: peg.1460

2. N2-succinyl-L-ornithine:2-oxoglutarate 5-aminotransferase, EC 2.6.1.81
   2-Oxoglutarate + N2-Succinyl-L-ornithine <-> L-Glutamate + N-Succinyl-L-glutamate 5-semialdehyde  (cytosol)
   Genes: peg.408

3. N-succinyl-L-glutamate amidohydrolase, EC 3.5.1.96
   H2O + N-Succinyl-L-glutamate <-> L-Glutamate + Succinate  (cytosol)
   Genes: peg.412

4. N-succinyl-L-glutamate 5-semialdehyde:NAD+ oxidoreductase, EC 1.2.1.71
   H2O + NAD + N-Succinyl-L-glutamate 5-semialdehyde <-> NADH + 2 H+ + N-Succinyl-L-glutamate  (cytosol)
   Genes: peg.410

5. succinyl-CoA:L-arginine N2-succinyltransferase, EC 2.3.1.109
   L-Arginine + Succinyl-CoA -> CoA + H+ + N2-Succinyl-L-arginine  (cytosol)
   Genes: peg.409

6. N2-succinyl-L-arginine iminohydrolase (decarboxylating), EC 3.5.3.23
   2 H2O + 2 H+ + N2-Succinyl-L-arginine -> CO2 + 2 NH3 + N2-Succinyl-L-ornithine  (cytosol)
   Genes: peg.411